One subsystem of iJO1366_AC (Don86/mlardelli-zfin), a genome-scale metabolic model of Escherichia coli str. K-12 substr. MG1655: 332 reactions and 248 genes (part 1 of 2).

1. 1,2 diacylglycerol transport via flipping (periplasm to cytoplasm, n-C12:0)
   1,2-Diacyl-sn-glycerol (didodecanoyl, n-C12:0) [periplasm] -> 1,2-Diacyl-sn-glycerol (didodecanoyl, n-C12:0) [cytosol]

2. 1,2 diacylglycerol transport via flipping (periplasm to cytoplasm, n-C14:0)
   1,2-Diacyl-sn-glycerol (ditetradecanoyl, n-C14:0) [periplasm] -> 1,2-Diacyl-sn-glycerol (ditetradecanoyl, n-C14:0) [cytosol]

3. 1,2 diacylglycerol transport via flipping (periplasm to cytoplasm, n-C14:1)
   1,2-Diacyl-sn-glycerol (ditetradec-7-enoyl, n-C14:1) [periplasm] -> 1,2-Diacyl-sn-glycerol (ditetradec-7-enoyl, n-C14:1) [cytosol]

4. 1,2 diacylglycerol transport via flipping (periplasm to cytoplasm, n-C16:0)
   1,2-Diacyl-sn-glycerol (dihexadecanoyl, n-C16:0) [periplasm] -> 1,2-Diacyl-sn-glycerol (dihexadecanoyl, n-C16:0) [cytosol]

5. 1,2 diacylglycerol transport via flipping (periplasm to cytoplasm, n-C16:1)
   1,2-Diacyl-sn-glycerol (dihexadec-9-enoyl, n-C16:1) [periplasm] -> 1,2-Diacyl-sn-glycerol (dihexadec-9-enoyl, n-C16:1) [cytosol]

6. 1,2 diacylglycerol transport via flipping (periplasm to cytoplasm, n-C18:0)
   1,2-Diacyl-sn-glycerol (dioctadecanoyl, n-C18:0) [periplasm] -> 1,2-Diacyl-sn-glycerol (dioctadecanoyl, n-C18:0) [cytosol]

7. 1,2 diacylglycerol transport via flipping (periplasm to cytoplasm, n-C18:1)
   1,2-Diacyl-sn-glycerol (dioctadec-11-enoyl, n-C18:1) [periplasm] -> 1,2-Diacyl-sn-glycerol (dioctadec-11-enoyl, n-C18:1) [cytosol]

8. (R)-Propane-1,2-diol facilitated transport (periplasm)
   (R)-Propane-1,2-diol [periplasm] <-> (R)-Propane-1,2-diol [cytosol]

9. (S)-Propane-1,2-diol facilitated transport (periplasm)
   (S)-Propane-1,2-diol [periplasm] <-> (S)-Propane-1,2-diol [cytosol]

10. 1,4-alpha-D-glucan transport via ABC system (periplasm)
   ATP [cytosol] + H2O [cytosol] + 1,4-alpha-D-glucan [periplasm] -> 1,4-alpha-D-glucan [cytosol] + ADP [cytosol] + H+ [cytosol] + Phosphate [cytosol]
   Genes: malE and malF and malG and malK

11. 2,3-diaminopropionate transport in via proton symport
   2,3-diaminopropionate [periplasm] + H+ [periplasm] -> 2,3-diaminopropionate [cytosol] + H+ [cytosol]

12. 2-Acyl-sn-glycero-3-phosphatidate (n-C12:0) transporter via facilitated diffusion (periplasm)
   2-dodecanoyl-sn-glycerol 3-phosphate [periplasm] -> 2-dodecanoyl-sn-glycerol 3-phosphate [cytosol]
   Genes: lplT

13. 2-Acyl-sn-glycero-3-phosphatidate (n-C14:0) transporter via facilitated diffusion (periplasm)
   2-tetradecanoyl-sn-glycerol 3-phosphate [periplasm] -> 2-tetradecanoyl-sn-glycerol 3-phosphate [cytosol]
   Genes: lplT

14. 2-Acyl-sn-glycero-3-phosphatidate (n-C14:1) transporter via facilitated diffusion (periplasm)
   2-tetradec-7-enoyl-sn-glycerol 3-phosphate [periplasm] -> 2-tetradec-7-enoyl-sn-glycerol 3-phosphate [cytosol]
   Genes: lplT

15. 2-Acyl-sn-glycero-3-phosphatidate (n-C16:0) transporter via facilitated diffusion (periplasm)
   2-hexadecanoyl-sn-glycerol 3-phosphate [periplasm] -> 2-hexadecanoyl-sn-glycerol 3-phosphate [cytosol]
   Genes: lplT

16. 2-Acyl-sn-glycero-3-phosphatidate (n-C16:1) transporter via facilitated diffusion (periplasm)
   2-hexadec-9-enoyl-sn-glycerol 3-phosphate [periplasm] -> 2-hexadec-9-enoyl-sn-glycerol 3-phosphate [cytosol]
   Genes: lplT

17. 2-Acyl-sn-glycero-3-phosphatidate (n-C18:0) transporter via facilitated diffusion (periplasm)
   2-octadecanoyl-sn-glycerol 3-phosphate [periplasm] -> 2-octadecanoyl-sn-glycerol 3-phosphate [cytosol]
   Genes: lplT

18. 2-Acyl-sn-glycero-3-phosphatidate (n-C18:1) transporter via facilitated diffusion (periplasm)
   2-octadec-11-enoyl-sn-glycerol 3-phosphate [periplasm] -> 2-octadec-11-enoyl-sn-glycerol 3-phosphate [cytosol]
   Genes: lplT

19. 2-Acyl-sn-glycero-3-phosphoethanolamine (n-C12:0) transporter via facilitated diffusion (periplasm)
   2-Acyl-sn-glycero-3-phosphoethanolamine (n-C12:0) [periplasm] -> 2-Acyl-sn-glycero-3-phosphoethanolamine (n-C12:0) [cytosol]
   Genes: lplT

20. 2-Acyl-sn-glycero-3-phosphoethanolamine (n-C14:0) transporter via facilitated diffusion (periplasm)
   2-Acyl-sn-glycero-3-phosphoethanolamine (n-C14:0) [periplasm] -> 2-Acyl-sn-glycero-3-phosphoethanolamine (n-C14:0) [cytosol]
   Genes: lplT

21. 2-Acyl-sn-glycero-3-phosphoethanolamine (n-C14:1) transporter via facilitated diffusion (periplasm)
   2-Acyl-sn-glycero-3-phosphoethanolamine (n-C14:1) [periplasm] -> 2-Acyl-sn-glycero-3-phosphoethanolamine (n-C14:1) [cytosol]
   Genes: lplT

22. 2-Acyl-sn-glycero-3-phosphoethanolamine (n-C16:0) transporter via facilitated diffusion (periplasm)
   2-Acyl-sn-glycero-3-phosphoethanolamine (n-C16:0) [periplasm] -> 2-Acyl-sn-glycero-3-phosphoethanolamine (n-C16:0) [cytosol]
   Genes: lplT

23. 2-Acyl-sn-glycero-3-phosphoethanolamine (n-C16:1) transporter via facilitated diffusion (periplasm)
   2-Acyl-sn-glycero-3-phosphoethanolamine (n-C16:1) [periplasm] -> 2-Acyl-sn-glycero-3-phosphoethanolamine (n-C16:1) [cytosol]
   Genes: lplT

24. 2-Acyl-sn-glycero-3-phosphoethanolamine (n-C18:0) transporter via facilitated diffusion (periplasm)
   2-Acyl-sn-glycero-3-phosphoethanolamine (n-C18:0) [periplasm] -> 2-Acyl-sn-glycero-3-phosphoethanolamine (n-C18:0) [cytosol]
   Genes: lplT

25. 2-Acyl-sn-glycero-3-phosphoethanolamine (n-C18:1) transporter via facilitated diffusion (periplasm)
   2-Acyl-sn-glycero-3-phosphoethanolamine (n-C18:1) [periplasm] -> 2-Acyl-sn-glycero-3-phosphoethanolamine (n-C18:1) [cytosol]
   Genes: lplT

26. 2-Acyl-sn-glycero-3-phosphoglycerol (n-C12:0) transporter via facilitated diffusion (periplasm)
   2-Acyl-sn-glycero-3-phosphoglycerol (n-C12:0) [periplasm] -> 2-Acyl-sn-glycero-3-phosphoglycerol (n-C12:0) [cytosol]
   Genes: lplT

27. 2-Acyl-sn-glycero-3-phosphoglycerol (n-C14:0) transporter via facilitated diffusion (periplasm)
   2-Acyl-sn-glycero-3-phosphoglycerol (n-C14:0) [periplasm] -> 2-Acyl-sn-glycero-3-phosphoglycerol (n-C14:0) [cytosol]
   Genes: lplT

28. 2-Acyl-sn-glycero-3-phosphoglycerol (n-C14:1) transporter via facilitated diffusion (periplasm)
   2-Acyl-sn-glycero-3-phosphoglycerol (n-C14:1) [periplasm] -> 2-Acyl-sn-glycero-3-phosphoglycerol (n-C14:1) [cytosol]
   Genes: lplT

29. 2-Acyl-sn-glycero-3-phosphoglycerol (n-C16:0) transporter via facilitated diffusion (periplasm)
   2-Acyl-sn-glycero-3-phosphoglycerol (n-C16:0) [periplasm] -> 2-Acyl-sn-glycero-3-phosphoglycerol (n-C16:0) [cytosol]
   Genes: lplT

30. 2-Acyl-sn-glycero-3-phosphoglycerol (n-C16:1) transporter via facilitated diffusion (periplasm)
   2-Acyl-sn-glycero-3-phosphoglycerol (n-C16:1) [periplasm] -> 2-Acyl-sn-glycero-3-phosphoglycerol (n-C16:1) [cytosol]
   Genes: lplT

31. 2-Acyl-sn-glycero-3-phosphoglycerol (n-C18:0) transporter via facilitated diffusion (periplasm)
   2-Acyl-sn-glycero-3-phosphoglycerol (n-C18:0) [periplasm] -> 2-Acyl-sn-glycero-3-phosphoglycerol (n-C18:0) [cytosol]
   Genes: lplT

32. 2-Acyl-sn-glycero-3-phosphoglycerol (n-C18:1) transporter via facilitated diffusion (periplasm)
   2-Acyl-sn-glycero-3-phosphoglycerol (n-C18:1) [periplasm] -> 2-Acyl-sn-glycero-3-phosphoglycerol (n-C18:1) [cytosol]
   Genes: lplT

33. 3-hydroxypropionate transport via proton symport (periplasm)
   3-Hydroxypropanoate [cytosol] + H+ [cytosol] -> 3-Hydroxypropanoate [periplasm] + H+ [periplasm]

34. 5-Dehydro-D-gluconate transport via proton symport, reversible (periplasm)
   5-Dehydro-D-gluconate [periplasm] + H+ [periplasm] <-> 5-Dehydro-D-gluconate [cytosol] + H+ [cytosol]
   Genes: idnT

35. 5-Methylthio-D-ribose transport via proton symport (periplasm)
   5-Methylthio-D-ribose [cytosol] + H+ [cytosol] -> 5-Methylthio-D-ribose [periplasm] + H+ [periplasm]

36. acetoacetate transport via proton symport  (periplasm)
   Acetoacetate [periplasm] + H+ [periplasm] <-> Acetoacetate [cytosol] + H+ [cytosol]
   Genes: atoE

37. acetaldehyde reversible transport (periplasm)
   Acetaldehyde [periplasm] <-> Acetaldehyde [cytosol]
   Genes: none (spontaneous)

38. N-Acetyl-D-glucosamine transport via PEP:Pyr PTS  (periplasm)
   Phosphoenolpyruvate [cytosol] + N-Acetyl-D-glucosamine [periplasm] -> N-Acetyl-D-glucosamine 6-phosphate [cytosol] + Pyruvate [cytosol]
   Genes: (crr and ptsG and ptsH and ptsI) or (nagE and ptsH and ptsI)

39. pyruvate reversible transport via proton symport (periplasm)
   H+ [periplasm] + Pyruvate [periplasm] <-> H+ [cytosol] + Pyruvate [cytosol]

40. N-acetyl-D-mannosamine transport via PTS  (periplasm)
   Phosphoenolpyruvate [cytosol] + N-Acetyl-D-mannosamine [periplasm] -> N-Acetyl-D-mannosamine 6-phosphate [cytosol] + Pyruvate [cytosol]
   Genes: manX and manY and manZ and ptsH and ptsI

41. N-acetylmuramate transport via PEP:Pyr PTS (periplasm)
   Phosphoenolpyruvate [cytosol] + N-Acetylmuramate [periplasm] -> N-acetylmuramate 6-phosphate [cytosol] + Pyruvate [cytosol]
   Genes: crr and murP and ptsH and ptsI

42. N-acetylneuraminate proton symport (periplasm)
   N-Acetylneuraminate [periplasm] + H+ [periplasm] -> N-Acetylneuraminate [cytosol] + H+ [cytosol]
   Genes: nanT

43. O-Acetyl-L-serine export via facilitated transport
   O-Acetyl-L-serine [cytosol] -> O-Acetyl-L-serine [periplasm]
   Genes: eamB or eamA

44. acetate reversible transport via proton symport (periplasm)
   Acetate [periplasm] + H+ [periplasm] <-> Acetate [cytosol] + H+ [cytosol]

45. Na+/Acetate symport (periplasm)
   Acetate [periplasm] + Sodium [periplasm] -> Acetate [cytosol] + Sodium [cytosol]
   Genes: actP

46. adenine transport via proton symport (reversible) (periplasm)
   Adenine [periplasm] + H+ [periplasm] <-> Adenine [cytosol] + H+ [cytosol]
   Genes: xanP or adeP

47. adenosine transport in via proton symport (periplasm)
   Adenosine [periplasm] + H+ [periplasm] -> Adenosine [cytosol] + H+ [cytosol]
   Genes: nupG or nupC

48. adenosine transport in via proton symport, reversible (periplasm)
   Adenosine [periplasm] + H+ [periplasm] <-> Adenosine [cytosol] + H+ [cytosol]
   Genes: xapB

49. Adenosylcobalamin transport via ABC system (periplasm)
   ATP [cytosol] + H2O [cytosol] + Adenosylcobalamin [periplasm] -> Adenosylcobalamin [cytosol] + ADP [cytosol] + H+ [cytosol] + Phosphate [cytosol]
   Genes: btuC and btuD and btuF

50. 2-oxoglutarate reversible transport via symport (periplasm)
   2-Oxoglutarate [periplasm] + H+ [periplasm] <-> 2-Oxoglutarate [cytosol] + H+ [cytosol]
   Genes: kgtP

51. D-alanyl-D-alanine (DalaDala) transport via ABC system (periplasm)
   ATP [cytosol] + H2O [cytosol] + D-Alanyl-D-alanine [periplasm] -> ADP [cytosol] + D-Alanyl-D-alanine [cytosol] + H+ [cytosol] + Phosphate [cytosol]
   Genes: (ddpA and ddpB and ddpC and ddpD and ddpF) or (dppA and dppB and dppC and dppD and dppF)

52. L-alanine transport via ABC system (periplasm)
   ATP [cytosol] + H2O [cytosol] + L-Alanine [periplasm] -> ADP [cytosol] + L-Alanine [cytosol] + H+ [cytosol] + Phosphate [cytosol]
   Genes: livF and livG and livH and livJ and livM

53. L-alanine reversible transport via proton symport (periplasm)
   L-Alanine [periplasm] + H+ [periplasm] <-> L-Alanine [cytosol] + H+ [cytosol]

54. L-alanine transport in via proton symport (periplasm)
   L-Alanine [periplasm] + H+ [periplasm] -> L-Alanine [cytosol] + H+ [cytosol]
   Genes: cycA

55. L-alanine transport in via sodium symport (periplasm)
   L-Alanine [periplasm] + Sodium [periplasm] -> L-Alanine [cytosol] + Sodium [cytosol]
   Genes: yaaJ

56. allantoin transport in via proton symport (periplasm)
   Allantoin [periplasm] + H+ [periplasm] <-> Allantoin [cytosol] + H+ [cytosol]
   Genes: allW

57. D-allose transport via ABC system (periplasm)
   ATP [cytosol] + H2O [cytosol] + D-Allose [periplasm] -> ADP [cytosol] + D-Allose [cytosol] + H+ [cytosol] + Phosphate [cytosol]
   Genes: alsA and alsB and alsC

58. aerobactin transport via ABC system (periplasm)
   ATP [cytosol] + H2O [cytosol] + Aerobactin [periplasm] -> ADP [cytosol] + Aerobactin [cytosol] + H+ [cytosol] + Phosphate [cytosol]
   Genes: fhuB and fhuC and fhuD

59. arbutin transport via PEP:Pyr PTS (periplasm)
   Phosphoenolpyruvate [cytosol] + Arbutin [periplasm] -> Arbutin 6-phosphate [cytosol] + Pyruvate [cytosol]
   Genes: (bglF and ptsH and ptsI) or (ascF and ptsH and ptsI)

60. L-ascorbate transport via PEP:Pyr PTS (periplasm)
   Phosphoenolpyruvate [cytosol] + L-Ascorbate [periplasm] -> L-ascorbate-6-phosphate [cytosol] + Pyruvate [cytosol]
   Genes: ptsH and ptsI and ulaC and ulaB and ulaA

61. L-asparagine transport via ABC system (periplasm)
   ATP [cytosol] + H2O [cytosol] + L-Asparagine [periplasm] -> ADP [cytosol] + L-Asparagine [cytosol] + H+ [cytosol] + Phosphate [cytosol]

62. L-asparagine reversible transport via proton symport (periplasm)
   L-Asparagine [periplasm] + H+ [periplasm] <-> L-Asparagine [cytosol] + H+ [cytosol]
   Genes: ansP

63. arsenite efflux via ATP hydrolysis (periplasm), EC 3.6.3.16
   arsenite [cytosol] + ATP [cytosol] + H2O [cytosol] -> ADP [cytosol] + H+ [cytosol] + Phosphate [cytosol] + arsenite [periplasm]
   Genes: arsB

64. L-aspartate transport via ABC system (periplasm), EC 3.6.3.21
   ATP [cytosol] + H2O [cytosol] + L-Aspartate [periplasm] -> ADP [cytosol] + L-Aspartate [cytosol] + H+ [cytosol] + Phosphate [cytosol]
   Genes: gltI and gltJ and gltK and gltL

65. L-aspartate transport in via proton symport (periplasm) reversible
   L-Aspartate [periplasm] + H+ [periplasm] <-> L-Aspartate [cytosol] + H+ [cytosol]

66. succinate:aspartate antiporter (periplasm)
   Succinate [cytosol] + L-Aspartate [periplasm] <-> L-Aspartate [cytosol] + Succinate [periplasm]
   Genes: dcuA or dcuB or dcuC Closed in the default model.

67. succinate transport via proton symport (2 H) (periplasm)
   2 H+ [periplasm] + Succinate [periplasm] -> 2 H+ [cytosol] + Succinate [cytosol]
   Genes: dctA

68. Citrate transport via succinate antiport (periplasm)
   Succinate [cytosol] + Citrate [periplasm] -> Citrate [cytosol] + Succinate [periplasm]
   Genes: citT

69. citrate transport out via proton antiport (periplasm)
   Citrate [cytosol] + H+ [periplasm] -> H+ [cytosol] + Citrate [periplasm]

70. Succintate transport via proton symport (3 H) (periplasm)
   3 H+ [periplasm] + Succinate [periplasm] -> 3 H+ [cytosol] + Succinate [cytosol]
   Genes: dcuB or dcuA

71. succinate transport out via proton antiport (periplasm)
   Succinate [cytosol] + H+ [periplasm] -> H+ [cytosol] + Succinate [periplasm]

72. succinate:fumarate antiporter (periplasm)
   Succinate [cytosol] + Fumarate [periplasm] <-> Fumarate [cytosol] + Succinate [periplasm]
   Genes: dcuB or dcuC or dcuA Closed in the default model.

73. succinate:malate antiporter (periplasm)
   Succinate [cytosol] + L-Malate [periplasm] <-> L-Malate [cytosol] + Succinate [periplasm]
   Genes: dcuA or dcuB or dcuC Closed in the default model.

74. L-malate transport out via proton antiport (periplasm)
   L-Malate [cytosol] + H+ [periplasm] -> H+ [cytosol] + L-Malate [periplasm]

75. Malate transport via proton symport (2 H) (periplasm)
   2 H+ [periplasm] + L-Malate [periplasm] -> 2 H+ [cytosol] + L-Malate [cytosol]
   Genes: dctA

76. Malate transport via proton symport (3 H) (periplasm)
   3 H+ [periplasm] + L-Malate [periplasm] -> 3 H+ [cytosol] + L-Malate [cytosol]
   Genes: dcuB or dcuA

77. succinate:D-tartrate antiporter (periplasm)
   Succinate [cytosol] + D-tartrate [periplasm] <-> D-tartrate [cytosol] + Succinate [periplasm]
   Genes: dcuB Closed in the default model.

78. Tartrate/succinate antiporter (periplasm)
   Succinate [cytosol] + L-tartrate [periplasm] <-> L-tartrate [cytosol] + Succinate [periplasm]
   Genes: ttdT

79. Aspartate transport via proton symport (2 H) (periplasm)
   L-Aspartate [periplasm] + 2 H+ [periplasm] -> L-Aspartate [cytosol] + 2 H+ [cytosol]
   Genes: dctA

80. L-asparate transport via proton symport (3 H) (periplasm)
   L-Aspartate [periplasm] + 3 H+ [periplasm] -> L-Aspartate [cytosol] + 3 H+ [cytosol]
   Genes: dcuA or dcuB

81. L-aspartate transport in via proton symport (periplasm)
   L-Aspartate [periplasm] + H+ [periplasm] -> L-Aspartate [cytosol] + H+ [cytosol]
   Genes: gltP

82. beta-alanine transport in via proton symport (periplasm)
   beta-Alanine [periplasm] + H+ [periplasm] -> beta-Alanine [cytosol] + H+ [cytosol]
   Genes: cycA

83. Biotin transport via proton symport (periplasm)
   Biotin [periplasm] + H+ [periplasm] -> Biotin [cytosol] + H+ [cytosol]

84. butanesulfonate transport via ABC system (periplasm)
   ATP [cytosol] + H2O [cytosol] + butanesulfonate [periplasm] -> ADP [cytosol] + butanesulfonate [cytosol] + H+ [cytosol] + Phosphate [cytosol]
   Genes: (ssuA and ssuB and ssuC) or (tauA and tauB and tauC)

85. Butyrate transport via proton symport, reversible (periplasm)
   Butyrate (n-C4:0) [periplasm] + H+ [periplasm] <-> Butyrate (n-C4:0) [cytosol] + H+ [cytosol]
   Genes: atoE

86. Cobinamide transport via ABC system (uptake, periplasm), EC 3.6.3.33
   ATP [cytosol] + H2O [cytosol] + Cobinamide [periplasm] -> ADP [cytosol] + Cobinamide [cytosol] + H+ [cytosol] + Phosphate [cytosol]
   Genes: btuC and btuD and btuF

87. Cob(1)alamin transport via ABC system (periplasm), EC 3.6.3.33
   ATP [cytosol] + H2O [cytosol] + Cob(I)alamin [periplasm] -> ADP [cytosol] + Cob(I)alamin [cytosol] + H+ [cytosol] + Phosphate [cytosol]
   Genes: btuC and btuD and btuF

88. L-Cysteinylglycine (Cys-Gly) transport via ABC system (periplasm)
   ATP [cytosol] + H2O [cytosol] + Cys-Gly [periplasm] -> ADP [cytosol] + Cys-Gly [cytosol] + H+ [cytosol] + Phosphate [cytosol]
   Genes: dppA and dppB and dppC and dppD and dppF

89. choline transport via ABC system (periplasm)
   ATP [cytosol] + H2O [cytosol] + Choline [periplasm] -> ADP [cytosol] + Choline [cytosol] + H+ [cytosol] + Phosphate [cytosol]
   Genes: yehW and yehX and yehY and osmF

90. choline transport via proton symport (periplasm)
   Choline [periplasm] + H+ [periplasm] -> Choline [cytosol] + H+ [cytosol]
   Genes: betT or yeaV

91. chitobiose transport via PEP:Pyr PTS (periplasm)
   Phosphoenolpyruvate [cytosol] + N,N'-diacetylchitobiose [periplasm] -> diacetylchitobiose-6-phosphate [cytosol] + Pyruvate [cytosol]
   Genes: ptsI

92. CO2 transporter via diffusion (periplasm)
   CO2 [periplasm] <-> CO2 [cytosol]
   Genes: none (spontaneous)

93. coprogen transport via ABC system (periplasm)
   ATP [cytosol] + H2O [cytosol] + coprogen [periplasm] -> ADP [cytosol] + coprogen [cytosol] + H+ [cytosol] + Phosphate [cytosol]
   Genes: fhuB and fhuC and fhuD

94. L-carnitine transport via ABC system (periplasm)
   ATP [cytosol] + H2O [cytosol] + L-Carnitine [periplasm] -> ADP [cytosol] + L-Carnitine [cytosol] + H+ [cytosol] + Phosphate [cytosol]
   Genes: proV and proW and proX

95. L-carnitine outward transport (H+ antiport)
   L-Carnitine [periplasm] + H+ [periplasm] <-> L-Carnitine [cytosol] + H+ [cytosol]
   Genes: proP

96. Carnitine/butyrobetaine antiporter (periplasm)
   gamma-butyrobetaine [cytosol] + L-Carnitine [periplasm] -> L-Carnitine [cytosol] + gamma-butyrobetaine [periplasm]
   Genes: caiT

97. cytosine transport in via proton symport (periplasm)
   Cytosine [periplasm] + H+ [periplasm] -> Cytosine [cytosol] + H+ [cytosol]
   Genes: codB

98. crotonobetaine transport via ABC system (periplasm)
   ATP [cytosol] + H2O [cytosol] + crotonobetaine [periplasm] -> ADP [cytosol] + crotonobetaine [cytosol] + H+ [cytosol] + Phosphate [cytosol]
   Genes: proV and proW and proX

99. cronobetaine outward transport (H+ antiport)
   crotonobetaine [periplasm] + H+ [periplasm] <-> crotonobetaine [cytosol] + H+ [cytosol]
   Genes: proP

100. Cyanate transport via proton symport (periplasm)
   Cyanate [periplasm] + H+ [periplasm] -> Cyanate [cytosol] + H+ [cytosol]
   Genes: cynX

101. D-cysteine uptake via ABC system (periplasm)
   ATP [cytosol] + H2O [cytosol] + D-Cysteine [periplasm] -> ADP [cytosol] + D-Cysteine [cytosol] + H+ [cytosol] + Phosphate [cytosol]

102. cytidine transport in via proton symport (periplasm)
   Cytidine [periplasm] + H+ [periplasm] -> Cytidine [cytosol] + H+ [cytosol]
   Genes: nupC or nupG

103. cytidine transport in via proton symport, reversible (periplasm)
   Cytidine [periplasm] + H+ [periplasm] <-> Cytidine [cytosol] + H+ [cytosol]
   Genes: xapB

104. D-lactate transport via proton symport (periplasm)
   H+ [periplasm] + D-Lactate [periplasm] <-> H+ [cytosol] + D-Lactate [cytosol]
   Genes: lldP or glcA

105. deoxyadenosine transport in via proton symport (periplasm)
   Deoxyadenosine [periplasm] + H+ [periplasm] -> Deoxyadenosine [cytosol] + H+ [cytosol]
   Genes: nupG or nupC

106. D-alanine transport in via proton symport (periplasm)
   D-Alanine [periplasm] + H+ [periplasm] -> D-Alanine [cytosol] + H+ [cytosol]
   Genes: cycA

107. M-diaminopimelic acid ABC transport (periplasm)
   ATP [cytosol] + H2O [cytosol] + meso-2,6-Diaminoheptanedioate [periplasm] -> meso-2,6-Diaminoheptanedioate [cytosol] + ADP [cytosol] + H+ [cytosol] + Phosphate [cytosol]

108. deoxycytidine transport in via proton symport (periplasm)
   Deoxycytidine [periplasm] + H+ [periplasm] -> Deoxycytidine [cytosol] + H+ [cytosol]
   Genes: nupC or nupG

109. 2-dehydro-3-deoxy-D-gluconate transport via proton symport, reversible (periplasm)
   2-Dehydro-3-deoxy-D-gluconate [periplasm] + H+ [periplasm] <-> 2-Dehydro-3-deoxy-D-gluconate [cytosol] + H+ [cytosol]
   Genes: kdgT

110. deoxyguanosine transport in via proton symport (periplasm)
   Deoxyguanosine [periplasm] + H+ [periplasm] -> Deoxyguanosine [cytosol] + H+ [cytosol]
   Genes: nupG

111. Dihydroxyacetone transport via facilitated diffusion (periplasm)
   Dihydroxyacetone [periplasm] <-> Dihydroxyacetone [cytosol]

112. deoxyinosine transport in via proton symport (periplasm)
   Deoxyinosine [periplasm] + H+ [periplasm] -> Deoxyinosine [cytosol] + H+ [cytosol]
   Genes: nupG

113. Dimethyl sulfoxide transport via diffusion (periplasm)
   Dimethyl sulfoxide [periplasm] <-> Dimethyl sulfoxide [cytosol]
   Genes: none (spontaneous)

114. D-serine transport in via proton symport (periplasm)
   H+ [periplasm] + D-Serine [periplasm] -> H+ [cytosol] + D-Serine [cytosol]
   Genes: cycA

115. deoxyuridine transport in via proton symport (periplasm)
   Deoxyuridine [periplasm] + H+ [periplasm] -> Deoxyuridine [cytosol] + H+ [cytosol]
   Genes: nupG or nupC

116. ethanolamine transport in via proton symport
   Ethanolamine [periplasm] + H+ [periplasm] -> Ethanolamine [cytosol] + H+ [cytosol]

117. ethanesulfonate transport via ABC system (periplasm)
   ATP [cytosol] + H2O [cytosol] + ethanesulfonate [periplasm] -> ADP [cytosol] + ethanesulfonate [cytosol] + H+ [cytosol] + Phosphate [cytosol]
   Genes: ssuA and ssuB and ssuC

118. ethanol reversible transport via diffusion (periplasm)
   Ethanol [periplasm] <-> Ethanol [cytosol]
   Genes: none (spontaneous)

119. Fructose-6-phosphate transport via phosphate antiport (periplasm)
   2 Phosphate [cytosol] + D-Fructose 6-phosphate [periplasm] -> D-Fructose 6-phosphate [cytosol] + 2 Phosphate [periplasm]
   Genes: uhpT

120. formaldehyde transport via diffusion (periplasm)
   Formaldehyde [periplasm] <-> Formaldehyde [cytosol]
   Genes: none (spontaneous)

121. enterochelin transport (secretion)
   Enterochelin [cytosol] + H+ [periplasm] -> H+ [cytosol] + Enterochelin [periplasm]
   Genes: entS

122. Fructoselysine transport via proton symport (periplasm)
   fructoselysine [periplasm] + H+ [periplasm] -> fructoselysine [cytosol] + H+ [cytosol]
   Genes: frlA

123. D-fructuronate transport via proton symport, reversible (periplasm)
   D-Fructuronate [periplasm] + H+ [periplasm] <-> D-Fructuronate [cytosol] + H+ [cytosol]
   Genes: gntP

124. Fructose transport via PEP:Pyr PTS (f6p generating) (periplasm)
   Phosphoenolpyruvate [cytosol] + D-Fructose [periplasm] -> D-Fructose 6-phosphate [cytosol] + Pyruvate [cytosol]
   Genes: manX and manY and manZ and ptsH and ptsI

125. D-fructose transport via PEP:Pyr PTS (periplasm)
   Phosphoenolpyruvate [cytosol] + D-Fructose [periplasm] -> D-Fructose 1-phosphate [cytosol] + Pyruvate [cytosol]
   Genes: fruA and fruB and ptsH and ptsI

126. L-fucose transport via proton symport (periplasm)
   L-Fucose [periplasm] + H+ [periplasm] <-> L-Fucose [cytosol] + H+ [cytosol]
   Genes: fucP

127. Fumarate transport via proton symport (2 H) (periplasm)
   Fumarate [periplasm] + 2 H+ [periplasm] -> Fumarate [cytosol] + 2 H+ [cytosol]
   Genes: dctA

128. Fumarate transport via proton symport (3 H) (periplasm)
   Fumarate [periplasm] + 3 H+ [periplasm] -> Fumarate [cytosol] + 3 H+ [cytosol]
   Genes: dcuA or dcuB or dcuC

129. sn-glycerol-3-phosphocholine transport via ABC system (periplasm)
   ATP [cytosol] + H2O [cytosol] + sn-Glycero-3-phosphocholine [periplasm] -> ADP [cytosol] + sn-Glycero-3-phosphocholine [cytosol] + H+ [cytosol] + Phosphate [cytosol]
   Genes: ugpA and ugpB and ugpC and ugpE

130. sn-glycerol-3-phosphoethanolamine transport via ABC system (periplasm)
   ATP [cytosol] + H2O [cytosol] + sn-Glycero-3-phosphoethanolamine [periplasm] -> ADP [cytosol] + sn-Glycero-3-phosphoethanolamine [cytosol] + H+ [cytosol] + Phosphate [cytosol]
   Genes: ugpA and ugpB and ugpC and ugpE

131. sn-glycerol-3-phosphoglycerol transport via ABC system (periplasm)
   ATP [cytosol] + H2O [cytosol] + Glycerophosphoglycerol [periplasm] -> ADP [cytosol] + Glycerophosphoglycerol [cytosol] + H+ [cytosol] + Phosphate [cytosol]
   Genes: ugpA and ugpB and ugpC and ugpE

132. sn-glycerol-3-phosphoethanolamine transport via ABC system (periplasm)
   ATP [cytosol] + H2O [cytosol] + sn-Glycero-3-phospho-1-inositol [periplasm] -> ADP [cytosol] + sn-Glycero-3-phospho-1-inositol [cytosol] + H+ [cytosol] + Phosphate [cytosol]
   Genes: ugpA and ugpB and ugpC and ugpE

133. sn-glycerol-3-phosphoserine transport via ABC system (periplasm)
   ATP [cytosol] + H2O [cytosol] + Glycerophosphoserine [periplasm] -> ADP [cytosol] + Glycerophosphoserine [cytosol] + H+ [cytosol] + Phosphate [cytosol]
   Genes: ugpA and ugpB and ugpC and ugpE

134. Glucose-6-phosphate transport via phosphate antiport (periplasm)
   2 Phosphate [cytosol] + D-Glucose 6-phosphate [periplasm] -> D-Glucose 6-phosphate [cytosol] + 2 Phosphate [periplasm]
   Genes: uhpT

135. L-galactonate transport via proton symport (periplasm)
   L-Galactonate [periplasm] + H+ [periplasm] -> L-Galactonate [cytosol] + H+ [cytosol]
   Genes: lgoT

136. D-galactonate transport via proton symport (periplasm)
   D-Galactonate [periplasm] + H+ [periplasm] -> D-Galactonate [cytosol] + H+ [cytosol]
   Genes: dgoT

137. D-galactarte transport via proton symport, reversible (periplasm)
   D-Galactarate [periplasm] + H+ [periplasm] <-> D-Galactarate [cytosol] + H+ [cytosol]
   Genes: gudP or garP

138. Galactitol transport via PEP:Pyr PTS (periplasm)
   Phosphoenolpyruvate [cytosol] + Galactitol [periplasm] -> Galactitol 1-phosphate [cytosol] + Pyruvate [cytosol]
   Genes: gatA and gatB and gatC and ptsH and ptsI

139. D-galacturonate transport via proton symport, reversible (periplasm)
   D-Galacturonate [periplasm] + H+ [periplasm] <-> D-Galacturonate [cytosol] + H+ [cytosol]
   Genes: exuT

140. D-galactose transport via ABC system (periplasm), EC 3.6.3.17
   ATP [cytosol] + H2O [cytosol] + D-Galactose [periplasm] -> ADP [cytosol] + D-Galactose [cytosol] + H+ [cytosol] + Phosphate [cytosol]
   Genes: (mglA and mglB and mglC) or (yjfF and ytfQ and ytfR and ytfT)

141. D-galactose transport in via proton symport (periplasm)
   D-Galactose [periplasm] + H+ [periplasm] -> D-Galactose [cytosol] + H+ [cytosol]
   Genes: galP

142. D-Glucosamine 6-phosphate transport via phosphate antiport (periplasm)
   2 Phosphate [cytosol] + D-Glucosamine 6-phosphate [periplasm] -> D-Glucosamine 6-phosphate [cytosol] + 2 Phosphate [periplasm]
   Genes: uhpT

143. D-glucosamine transport via PEP:Pyr PTS (periplasm)
   Phosphoenolpyruvate [cytosol] + D-Glucosamine [periplasm] -> D-Glucosamine 6-phosphate [cytosol] + Pyruvate [cytosol]
   Genes: manX and manY and manZ and ptsH and ptsI

144. D-gluconate transport via proton symport, reversible (periplasm)
   D-Gluconate [periplasm] + H+ [periplasm] <-> D-Gluconate [cytosol] + H+ [cytosol]
   Genes: gntP or gntU or gntT or idnT

145. D-glucarate transport via proton symport, reversible (periplasm)
   D-Glucarate [periplasm] + H+ [periplasm] <-> D-Glucarate [cytosol] + H+ [cytosol]
   Genes: garP or gudP

146. D-glucuronate transport via proton symport, reversible (periplasm)
   D-Glucuronate [periplasm] + H+ [periplasm] <-> D-Glucuronate [cytosol] + H+ [cytosol]
   Genes: kdgT or exuT

147. D-glucose transport via ABC system (periplasm), EC 3.6.3.17
   ATP [cytosol] + H2O [cytosol] + D-Glucose [periplasm] -> ADP [cytosol] + D-Glucose [cytosol] + H+ [cytosol] + Phosphate [cytosol]
   Genes: mglA and mglB and mglC

148. D-glucose transport via PEP:Pyr PTS (periplasm)
   Phosphoenolpyruvate [cytosol] + D-Glucose [periplasm] -> D-Glucose 6-phosphate [cytosol] + Pyruvate [cytosol]
   Genes: (crr and malX and ptsH and ptsI) or (crr and ptsG and ptsH and ptsI) or (manX and manY and manZ and ptsH and ptsI)

149. D-glucose transport in via proton symport (periplasm)
   D-Glucose [periplasm] + H+ [periplasm] -> D-Glucose [cytosol] + H+ [cytosol]
   Genes: galP

150. L-glutamine transport via ABC system (periplasm), EC 3.6.3.21
   ATP [cytosol] + H2O [cytosol] + L-Glutamine [periplasm] -> ADP [cytosol] + L-Glutamine [cytosol] + H+ [cytosol] + Phosphate [cytosol]
   Genes: glnH and glnP and glnQ

151. L-glutamate transport via ABC system (periplasm), EC 3.6.3.21
   ATP [cytosol] + H2O [cytosol] + L-Glutamate [periplasm] -> ADP [cytosol] + L-Glutamate [cytosol] + H+ [cytosol] + Phosphate [cytosol]
   Genes: gltI and gltJ and gltK and gltL

152. 4-aminobutyrate/glutamate antiport (periplasm)
   4-Aminobutanoate [cytosol] + L-Glutamate [periplasm] <-> L-Glutamate [cytosol] + 4-Aminobutanoate [periplasm]
   Genes: gadC

153. 4-aminobutyrate transport in via proton symport (periplasm)
   4-Aminobutanoate [periplasm] + H+ [periplasm] -> 4-Aminobutanoate [cytosol] + H+ [cytosol]
   Genes: gabP

154. L-glutamate transport via proton symport, reversible (periplasm)
   L-Glutamate [periplasm] + H+ [periplasm] <-> L-Glutamate [cytosol] + H+ [cytosol]
   Genes: gltP

155. Na+/glutamate symport (periplasm)
   L-Glutamate [periplasm] + Sodium [periplasm] -> L-Glutamate [cytosol] + Sodium [cytosol]
   Genes: gltS

156. Glyceraldehyde facilitated diffusion (periplasm)
   D-Glyceraldehyde [periplasm] <-> D-Glyceraldehyde [cytosol]
   Genes: glpF

157. Glycine betaine transport via ABC system (periplasm)
   ATP [cytosol] + H2O [cytosol] + Glycine betaine [periplasm] -> ADP [cytosol] + Glycine betaine [cytosol] + H+ [cytosol] + Phosphate [cytosol]
   Genes: yehW and yehX and yehY and osmF

158. Glycine betaine transport via proton symport (periplasm)
   Glycine betaine [periplasm] + H+ [periplasm] -> Glycine betaine [cytosol] + H+ [cytosol]
   Genes: yeaV or proP

159. sn-Glycerol 2-phosphate transport via ABC system (periplasm)
   ATP [cytosol] + H2O [cytosol] + Glycerol 2-phosphate [periplasm] -> ADP [cytosol] + Glycerol 2-phosphate [cytosol] + H+ [cytosol] + Phosphate [cytosol]
   Genes: ugpA and ugpB and ugpC and ugpE

160. sn-Glycerol 3-phosphate transport via ABC system (periplasm), EC 3.6.3.20
   ATP [cytosol] + H2O [cytosol] + Glycerol 3-phosphate [periplasm] -> ADP [cytosol] + Glycerol 3-phosphate [cytosol] + H+ [cytosol] + Phosphate [cytosol]
   Genes: ugpA and ugpB and ugpC and ugpE

161. Glycerol-3-phosphate : phosphate antiporter (periplasm)
   Phosphate [cytosol] + Glycerol 3-phosphate [periplasm] -> Glycerol 3-phosphate [cytosol] + Phosphate [periplasm]
   Genes: glpT

162. D-glycerate transport via proton symport, reversible (periplasm)
   (R)-Glycerate [periplasm] + H+ [periplasm] <-> (R)-Glycerate [cytosol] + H+ [cytosol]
   Genes: gudP or garP

163. glycolate transport via proton symport, reversible (periplasm)
   Glycolate [periplasm] + H+ [periplasm] <-> Glycolate [cytosol] + H+ [cytosol]
   Genes: lldP or glcA

164. glycolate transport via sodium symport (periplasm)
   Glycolate [periplasm] + Sodium [periplasm] -> Glycolate [cytosol] + Sodium [cytosol]
   Genes: actP

165. glycerol transport via channel (periplasm)
   Glycerol [cytosol] <-> Glycerol [periplasm]
   Genes: glpF (can also be spontaneous)

166. glycine transport in via proton symport (periplasm)
   Glycine [periplasm] + H+ [periplasm] -> Glycine [cytosol] + H+ [cytosol]
   Genes: cycA or yeaV

167. glycine reversible transport via proton symport (periplasm)
   Glycine [periplasm] + H+ [periplasm] <-> Glycine [cytosol] + H+ [cytosol]

168. glycine transport in via sodium symport (periplasm)
   Glycine [periplasm] + Sodium [periplasm] -> Glycine [cytosol] + Sodium [cytosol]
   Genes: yaaJ

169. guanosine transport in via proton symport (periplasm)
   Guanosine [periplasm] + H+ [periplasm] -> Guanosine [cytosol] + H+ [cytosol]
   Genes: nupG

170. guanine transport in via proton symport (periplasm)
   Guanine [periplasm] + H+ [periplasm] -> Guanine [cytosol] + H+ [cytosol]
   Genes: xanP

171. Guanine transport via diffusion (periplasm)
   Guanine [periplasm] <-> Guanine [cytosol]

172. H2O transport via diffusion (periplasm)
   H2O [periplasm] <-> H2O [cytosol]
   Genes: aqpZ (can also be spontaneous)

Subsystem: Transport, Inner Membrane